KBase model GCF_000284515.1: Pentose phosphate pathway
Organism: Halobacillus halophilus DSM 2266
17 reactions and 16 genes.
The model file names no subsystems; reactions are grouped by the subsystem or pathway that their identifiers have in BiGG, VMH, KEGG or MetaCyc, so a group may be only a fragment of its pathway.

reaction | equation | compartment | EC | gene rule | PMID
rxn01108_c0: beta-D-Glucose:NAD+ 1-oxoreductase | NAD + beta-D-Glucose <-> NADH + H+ + Gluconolactone | cytosol | 1.1.1.118, 1.1.1.47 | HBHAL_RS08785 | -
rxn01109_c0: beta-D-Glucose:NADP+ 1-oxoreductase | NADP + beta-D-Glucose <-> NADPH + H+ + Gluconolactone | cytosol | 1.1.1.119, 1.1.1.47 | HBHAL_RS08785 | -
rxn01107_c0: D-Glucono-1,5-lactone lactonohydrolase | H2O + Gluconolactone -> H+ + GLCN | cytosol | 3.1.1.17 | HBHAL_RS03850 | -
rxn01121_c0: D-gluconate hydro-lyase (2-dehydro-3-deoxy-D-gluconate-forming) | GLCN -> H2O + 2-keto-3-deoxygluconate | cytosol | 4.2.1.140, 4.2.1.39 | HBHAL_RS02625 | -
rxn01275_c0: ATP:D-Gluconate 6-phosphotransferase | ATP + GLCN <-> ADP + H+ + 6-Phospho-D-gluconate | cytosol | 2.7.1.12 | HBHAL_RS02630 | -
rxn01115_c0: 6-Phospho-D-gluconate:NADP+ 2-oxidoreductase (decarboxylating) | NADP + 6-Phospho-D-gluconate -> NADPH + CO2 + D-Ribulose5-phosphate | cytosol | 1.1.1.351, 1.1.1.44 | HBHAL_RS16995 | -
rxn00777_c0: D-ribose-5-phosphate aldose-ketose-isomerase | ribose-5-phosphate <-> D-Ribulose5-phosphate | cytosol | 5.3.1.6 | HBHAL_RS18425 or HBHAL_RS17475 | -
rxn01116_c0: D-Ribulose-5-phosphate 3-epimerase | D-Ribulose5-phosphate <-> D-Xylulose5-phosphate | cytosol | 5.1.3.1 | HBHAL_RS09405 | -
rxn01200_c0: Sedoheptulose-7-phosphate:D-glyceraldehyde-3-phosphate glycolaldehyde transferase | Glyceraldehyde3-phosphate + Sedoheptulose7-phosphate <-> ribose-5-phosphate + D-Xylulose5-phosphate | cytosol | 2.2.1.1 | HBHAL_RS10450 | -
rxn00772_c0: ATP:D-ribose 5-phosphotransferase | ATP + D-Ribose <-> ADP + H+ + ribose-5-phosphate | cytosol | 2.7.1.15 | HBHAL_RS19850 | -
rxn00770_c0: ATP:D-ribose-5-phosphate diphosphotransferase | ATP + ribose-5-phosphate <-> AMP + H+ + PRPP | cytosol | 2.7.6.1 | HBHAL_RS02425 and HBHAL_RS00355 | -
rxn00778_c0: D-Ribose 1,5-phosphomutase | Ribose 1-phosphate <-> ribose-5-phosphate | cytosol | 5.4.2.2, 5.4.2.7 | HBHAL_RS11500 | -
rxn03884_c0: 2-dehydro-3-deoxy-D-gluconate-6-phosphate D-glyceraldehyde-3-phosphate-lyase | 2-Keto-3-deoxy-6-phosphogluconate <-> Pyruvate + Glyceraldehyde3-phosphate | cytosol | 4.1.2.-, 4.1.2.14 | HBHAL_RS02615 | -
rxn01333_c0: sedoheptulose-7-phosphate:D-glyceraldehyde-3-phosphate glyceronetransferase | Glyceraldehyde3-phosphate + Sedoheptulose7-phosphate <-> D-fructose-6-phosphate + D-Erythrose4-phosphate | cytosol | 2.2.1.2 | HBHAL_RS17550 | -
rxn00784_c0: 2-deoxy-D-ribose-5-phosphate acetaldehyde-lyase (D-glyceraldehyde-3-phosphate-forming) | deoxyribose-5-phosphate <-> Acetaldehyde + Glyceraldehyde3-phosphate | cytosol | 4.1.2.4 | HBHAL_RS12545 | -
rxn01986_c0: 2-Deoxy-D-ribose 1-phosphate 1,5-phosphomutase | deoxyribose-1-phosphate <-> deoxyribose-5-phosphate | cytosol | 5.4.2.7 | HBHAL_RS11500 | -
rxn01987_c0: Deoxyribokinase | ADP + H+ + deoxyribose-5-phosphate <-> ATP + Thyminose | cytosol | 2.7.1.15 | HBHAL_RS19850 | -